Organism: Mus musculus
Category: Metabolic
Propagated by homology from PW036444

Description:
A triglyceride (TG, triacylglycerol, TAG, or triacylglyceride) is an ester derived from glycerol and three fatty acids. Triglycerides are the main constituents of body fat in humans and other animals, as well as vegetable fat. They are also present in the blood to enable the bidirectional transference of adipose fat and blood glucose from the liver, and are a major component of human skin oils (Wikipedia). De novo biosynthesis of triglycerides is also known as the phosphatidic acid pathway, and it is mainly associated with the liver and adipose tissue. All membrane-localized enzymes are coloured dark green in the image. First, dihydroxyacetone phosphate (or glycerone phosphate) from glycolysis is used by the cytosolic enzyme glycerol-3-phosphate dehydrogenase [NAD(+)] to synthesize sn-glycerol 3-phosphate. Second, the mitochondrial outer membrane enzyme glycerol-3-phosphate acyltransferase esterifies an acyl-group to the sn-1 position of sn-glycerol 3-phosphate to form 1-acyl-sn-glycerol 3-phosphate (lysophosphatidic acid or LPA). The next three steps are localized to the endoplasmic reticulum membrane. The enzyme 1-acyl-sn-glycerol-3-phosphate acyltransferase converts LPA into phosphatidic acid (1,2-diacyl-sn-glycerol 3-phosphate) by esterifying an acyl-group to the sn-2 position of the glycerol backbone. Next, magnesium-dependent phosphatidate phosphatase catalyzes the conversion of phosphatidic acid into diacylglycerol. Last, the enzyme diacylglycerol O-acyltransferase synthesizes triacylglycerol from diacylglycerol and a fatty acyl-CoA.

Proteins:
Diacylglycerol O-acyltransferase 1 (Dgat1, Q9Z2A7); Glycerol-3-phosphate acyltransferase 1, mitochondrial (Gpam, Q61586); Phosphatidate phosphatase LPIN1 (Lpin1, Q91ZP3); 1-acyl-sn-glycerol-3-phosphate acyltransferase beta (Agpat2, Q8K3K7); Glycerol-3-phosphate dehydrogenase [NAD(+)], cytoplasmic (Gpd1, P13707)

Metabolites:
Anteisotridecanoyl-CoA; Coenzyme A; DG(21:0/a-13:0/0:0); Dihydroxyacetone phosphate; Glycerol 3-phosphate; Heneicosanoyl-CoA; Hydrogen Ion; Isononadecanoyl-CoA; LPA(21:0/0:0); NAD; NADH; PA(21:0/a-13:0); Phosphate; TG(21:0/a-13:0/i-19:0); Water

Reactions and transport:
1. NADH + Dihydroxyacetone phosphate + Hydrogen Ion => NAD + Glycerol 3-phosphate; catalysed by Glycerol-3-phosphate dehydrogenase [NAD(+)], cytoplasmic (Gpd1)
2. Heneicosanoyl-CoA + Glycerol 3-phosphate => Coenzyme A + LPA(21:0/0:0); catalysed by Glycerol-3-phosphate acyltransferase 1, mitochondrial (Gpam)
3. Transport: LPA(21:0/0:0) [Mitochondrial Outer Membrane] => LPA(21:0/0:0) [Endoplasmic Reticulum Membrane]
4. Anteisotridecanoyl-CoA + LPA(21:0/0:0) => Coenzyme A + PA(21:0/a-13:0); catalysed by 1-acyl-sn-glycerol-3-phosphate acyltransferase beta (Agpat2)
5. Water + PA(21:0/a-13:0) => DG(21:0/a-13:0/0:0) + Phosphate; catalysed by Phosphatidate phosphatase LPIN1 (Lpin1)
6. DG(21:0/a-13:0/0:0) + Isononadecanoyl-CoA => Coenzyme A + TG(21:0/a-13:0/i-19:0); catalysed by Diacylglycerol O-acyltransferase 1 (Dgat1)

Linked pathways:
Glycolysis via Dihydroxyacetone phosphate

References:
PMID 8944226

Pathway: De Novo Triacylglycerol Biosynthesis TG(21:0/a-13:0/i-19:0) (SMP0102307, PW103347)